Glutamate metabolism in Lactiplantibacillus plantarum WCFS1
Subsystem of (lab-lplawcfs1)-(Lactobacillus_plantarum_WCFS1_includingChargeChemForm).seqplus (SystemsBioinformatics/metadraft), a genome-scale metabolic model of Lactiplantibacillus plantarum WCFS1. It holds 3 reactions and 3 genes.
The model file names no subsystems; reactions are grouped by the subsystem or pathway that their identifiers have in BiGG, VMH, KEGG or MetaCyc, so a group may be only a fragment of its pathway.

- L Glutamate + H => 4 Aminobutanoate + CO2 in the cytosol. glutamate decarboxylase (EC 4.1.1.15), encoded by lp_3420.
- L Glutamate + NADP+ + H2O <=> Nicotinamide adenine dinucleotide phosphate reduced + Ammonium + 2 Oxoglutarate + H in the cytosol. glutamate dehydrogenase NADP (EC 1.4.1.13, 1.4.1.3, 1.4.1.4), encoded by lp_1169.
- L Glutamate + Ammonium + ATP => Phosphate + L Glutamine + ADP + H in the cytosol. glutamine synthetase (EC 6.3.1.2), encoded by lp_1581.